One subsystem of v1 (niazchebuet/mazie_CH), a genome-scale metabolic model of Zea mays: 63 reactions and 35 genes.
The model file names no subsystems; reactions are grouped by the subsystem or pathway that their identifiers have in BiGG, VMH, KEGG or MetaCyc, so a group may be only a fragment of its pathway.

reaction | equation | compartment | EC | gene rule | PMID
(R)-Lactate ferricytochrome-c 2-oxidoreductase | Pyruvate + 2 Cytochromes-C-Reduced -> 2 Cytochromes-C-Oxidized + (R)-Lactate |  Mesophyll cytosol | - | LOC100275430 [GRMZM5G877941] | -
ATP pyruvate,water phosphotransferase | H2O + ATP + Pyruvate -> Orthophosphate + Phospho-Enol-Pyruvate + AMP |  Mesophyll cytosol | - | LOC100381411 [GRMZM2G412611] | -
phosphate oxaloacetate carboxy-lyase (adding phosphate phosphoenolpyruvate-forming)|Orthophosphate oxaloacetate carboxyl-lyase (phosphorylating) | H2O + CO2 + Phospho-Enol-Pyruvate -> Orthophosphate + Oxalacetic_Acid + H+ |  Mesophyll cytosol | - | LOC103649899 [GRMZM2G082780] | -
ATP pyruvate,phosphate phosphotransferase | ATP + Orthophosphate + Pyruvate -> Diphosphate + Phospho-Enol-Pyruvate + AMP |  Mesophyll cytosol | - | LOC103635678 [GRMZM2G097457] or pdk2 or LOC103635678 [GRMZM2G097457] or LOC542759 [GRMZM2G306345] or LOC103635678 [GRMZM2G097457] or LOC542759 [pdk1] or pdk2 or LOC542759 [GRMZM2G306345] or pdk2 or LOC542759 [pdk1] or LOC542759 [GRMZM2G306345] or LOC542759 [pdk1] | -
Pyruvate oxygen 2-oxidoreductase (phosphorylating) | Orthophosphate + Pyruvate + Oxygen -> CO2 + Hydrogen Peroxide + Acetyl Phosphate |  Mesophyll cytosol | - | LOC100285396 [Q41768] | -
pyruvate oxygen 2-oxidoreductase (CoA-acetylating) | Acetyl-CoA + CO2 + Hydrogen Peroxide -> CoA + Pyruvate + Oxygen |  Mesophyll mitochondria | - | - | -
Pyruvate oxygen 2-oxidoreductase (phosphorylating) | Orthophosphate + Pyruvate + Oxygen -> CO2 + Hydrogen Peroxide + Acetyl Phosphate |  Mesophyll mitochondria | - | LOC100285396 [Q41768] | -
2-Hydroxyethylenedicarboxylate carboxy-lyase (pyruvate-forming) | Pyruvate + CO2 -> 2-Hydroxyethylenedicarboxylate |  Mesophyll mitochondria | - | GRMZM2G042269 | -
(S)-malate NAD+ oxidoreductase (decarboxylating) | NAD + (S)-Malate -> H+ + NADH + Pyruvate + CO2 |  Bundle sheath mitochondria | - | LOC100191942 [GRMZM2G406672] or LOC100501486 [GRMZM2G085747] | -
pyruvate oxygen 2-oxidoreductase (CoA-acetylating) | CoA + Pyruvate + Oxygen -> Acetyl-CoA + CO2 + Hydrogen Peroxide |  Bundle sheath mitochondria | - | - | -
2-Hydroxyethylenedicarboxylate carboxy-lyase (pyruvate-forming) | Pyruvate + CO2 -> 2-Hydroxyethylenedicarboxylate |  Bundle sheath mitochondria | - | GRMZM2G042269 | -
(S)-malate NAD+ oxidoreductase (decarboxylating) | NAD + (S)-Malate -> H+ + NADH + Pyruvate + CO2 |  Mesophyll mitochondria | - | LOC100191942 [GRMZM2G406672] or LOC100501486 [GRMZM2G085747] | -
(S)-Malate NADP+ oxidoreductase(oxaloacetate-decarboxylating) | NADP + (S)-Malate -> H+ + Pyruvate + CO2 + NADPH |  Bundle sheath mitochondria | - | LOC100501486 [GRMZM2G085747] or LOC103635691 [GRMZM2G404237] or LOC100284598 [GRMZM5G886257] or LOC103635691 [GRMZM2G404237] or me2 or LOC103635691 [GRMZM2G404237] or me3 or LOC100284598 [GRMZM5G886257] or me2 or LOC100284598 [GRMZM5G886257] or me3 or me2 or me3 | -
(S)-Malate NADP+ oxidoreductase(oxaloacetate-decarboxylating) | NADP + (S)-Malate -> H+ + NADPH + CO2 + Pyruvate |  Bundle sheath plastid | - | LOC100501486 [GRMZM2G085747] or LOC103635691 [GRMZM2G404237] or LOC100284598 [GRMZM5G886257] or LOC103635691 [GRMZM2G404237] or me2 or LOC103635691 [GRMZM2G404237] or me3 or LOC100284598 [GRMZM5G886257] or me2 or LOC100284598 [GRMZM5G886257] or me3 or me2 or me3 | -
ATP pyruvate,water phosphotransferase | H2O + ATP + Pyruvate -> Orthophosphate + AMP + Phospho-Enol-Pyruvate |  Bundle sheath plastid | - | LOC100381411 [GRMZM2G412611] | -
ATP pyruvate,phosphate phosphotransferase | ATP + Orthophosphate + Pyruvate -> Diphosphate + AMP + Phospho-Enol-Pyruvate |  Bundle sheath plastid | - | LOC103635678 [GRMZM2G097457] or pdk2 or LOC103635678 [GRMZM2G097457] or LOC542759 [GRMZM2G306345] or LOC103635678 [GRMZM2G097457] or LOC542759 [pdk1] or pdk2 or LOC542759 [GRMZM2G306345] or pdk2 or LOC542759 [pdk1] or LOC542759 [GRMZM2G306345] or LOC542759 [pdk1] | -
pyruvate oxygen 2-oxidoreductase (CoA-acetylating) | CoA + Pyruvate + Oxygen -> CO2 + Acetyl-CoA + Hydrogen Peroxide |  Bundle sheath plastid | - | - | -
acetyl adenylate CoA acetyltransferase | CoA + Acetyl Adenylate <-> AMP + Acetyl-CoA |  Bundle sheath plastid | - | LOC100279194 [GRMZM2G162663] | -
2-Hydroxyethylenedicarboxylate carboxy-lyase (pyruvate-forming) | CO2 + Pyruvate -> 2-Hydroxyethylenedicarboxylate |  Bundle sheath plastid | - | GRMZM2G042269 | -
(S)-Malate NADP+ oxidoreductase(oxaloacetate-decarboxylating) | NADP + (S)-Malate -> H+ + Pyruvate + CO2 + NADPH |  Mesophyll mitochondria | - | LOC100501486 [GRMZM2G085747] or LOC103635691 [GRMZM2G404237] or LOC100284598 [GRMZM5G886257] or LOC103635691 [GRMZM2G404237] or me2 or LOC103635691 [GRMZM2G404237] or me3 or LOC100284598 [GRMZM5G886257] or me2 or LOC100284598 [GRMZM5G886257] or me3 or me2 or me3 | -
(S)-Malate NADP+ oxidoreductase(oxaloacetate-decarboxylating) | NADP + (S)-Malate -> CO2 + H+ + NADPH + Pyruvate |  Mesophyll plastid | - | LOC100501486 [GRMZM2G085747] or LOC103635691 [GRMZM2G404237] or LOC100284598 [GRMZM5G886257] or LOC103635691 [GRMZM2G404237] or me2 or LOC103635691 [GRMZM2G404237] or me3 or LOC100284598 [GRMZM5G886257] or me2 or LOC100284598 [GRMZM5G886257] or me3 or me2 or me3 | -
ATP pyruvate,phosphate phosphotransferase | ATP + Orthophosphate + Pyruvate -> Diphosphate + AMP + Phospho-Enol-Pyruvate |  Mesophyll plastid | - | LOC103635678 [GRMZM2G097457] or pdk2 or LOC103635678 [GRMZM2G097457] or LOC542759 [GRMZM2G306345] or LOC103635678 [GRMZM2G097457] or LOC542759 [pdk1] or pdk2 or LOC542759 [GRMZM2G306345] or pdk2 or LOC542759 [pdk1] or LOC542759 [GRMZM2G306345] or LOC542759 [pdk1] | -
2-Hydroxyethylenedicarboxylate carboxy-lyase (pyruvate-forming) | CO2 + Pyruvate -> 2-Hydroxyethylenedicarboxylate |  Mesophyll plastid | - | GRMZM2G042269 | -
oxaloacetate carboxy-lyase (pyruvate-forming) | Oxalacetic_Acid -> CO2 + Pyruvate |  Bundle Sheath Peroxisome | - | NP_001152396 | -
pyruvate oxygen 2-oxidoreductase (CoA-acetylating) | Oxygen + CoA + Pyruvate -> Hydrogen Peroxide + Acetyl-CoA + CO2 |  Bundle Sheath Peroxisome | - | - | -
2-Hydroxyethylenedicarboxylate carboxy-lyase (pyruvate-forming) | CO2 + Pyruvate -> 2-Hydroxyethylenedicarboxylate |  Bundle Sheath Peroxisome | - | GRMZM2G042269 | -
oxaloacetate carboxy-lyase (pyruvate-forming) | Oxalacetic_Acid -> CO2 + Pyruvate |  Mesophyll plastid | - | NP_001152396 | -
2-Hydroxyethylenedicarboxylate carboxy-lyase (pyruvate-forming) | Pyruvate + CO2 -> 2-Hydroxyethylenedicarboxylate |  Mesophyll cytosol | - | GRMZM2G042269 | -
ATP acetate adenylyltransferase | ATP + Acet <-> Diphosphate + Acetyl Adenylate |  Mesophyll plastid | - | LOC100279194 [GRMZM2G162663] | -
acetyl adenylate CoA acetyltransferase | CoA + Acetyl Adenylate <-> Acetyl-CoA + AMP |  Mesophyll plastid | - | LOC100279194 [GRMZM2G162663] | -
diphosphate acetate phosphotransferase | Diphosphate + Acet -> Orthophosphate + Acetyl Phosphate |  Bundle sheath cytosol | - | - | -
diphosphate acetate phosphotransferase | Diphosphate + Acet -> Orthophosphate + Acetyl Phosphate |  Bundle sheath mitochondria | - | - | -
diphosphate acetate phosphotransferase | Diphosphate + Acet -> Orthophosphate + Acetyl Phosphate |  Bundle Sheath Peroxisome | - | - | -
diphosphate acetate phosphotransferase | Diphosphate + Acet -> Orthophosphate + Acetyl Phosphate |  Mesophyll mitochondria | - | - | -
diphosphate acetate phosphotransferase | Diphosphate + Acet -> Orthophosphate + Acetyl Phosphate |  Mesophyll plastid | - | - | -
acetaldehyde acceptor oxidoreductase | H2O + Acceptor + Acetald <-> Donor-H2 + Acet |  Bundle sheath plastid | - | - | -
ATP acetate adenylyltransferase | ATP + Acet <-> Diphosphate + Acetyl Adenylate |  Bundle sheath plastid | - | LOC100279194 [GRMZM2G162663] | -
diphosphate acetate phosphotransferase | Diphosphate + Acet -> Orthophosphate + Acetyl Phosphate |  Bundle sheath plastid | - | - | -
acetaldehyde acceptor oxidoreductase | H2O + Acceptor + Acetald <-> Donor-H2 + Acet |  Mesophyll cytosol | - | - | -
diphosphate acetate phosphotransferase | Diphosphate + Acet -> Orthophosphate + Acetyl Phosphate |  Mesophyll cytosol | - | - | -
acetyl-CoA glyoxylate C-acetyltransferase (thioester-hydrolysing, carboxymethyl-forming)|L-Malate glyoxylate-lyase (CoA-acetylating) | H2O + Glyox + Acetyl-CoA -> (S)-Malate + CoA |  Mesophyll cytosol | - | LOC542252 [GRMZM2G102183] | -
(S)-lactaldehyde NAD+ oxidoreductase | H2O + NAD + (S)-Lactaldehyde -> H+ + NADH + (S)-Lactate |  Bundle sheath cytosol | - | NP_001147173 | -
(S)-lactaldehyde NAD+ oxidoreductase | H2O + NAD + (S)-Lactaldehyde -> H+ + NADH + (S)-Lactate |  Bundle sheath mitochondria | - | NP_001147173 | -
(S)-lactaldehyde NAD+ oxidoreductase | H2O + NAD + (S)-Lactaldehyde -> H+ + NADH + (S)-Lactate |  Bundle sheath plastid | - | NP_001147173 | -
(S)-lactaldehyde NAD+ oxidoreductase | H2O + NAD + (S)-Lactaldehyde -> H+ + NADH + (S)-Lactate |  Bundle Sheath Peroxisome | - | NP_001147173 | -
(S)-lactaldehyde NAD+ oxidoreductase | H2O + NAD + (S)-Lactaldehyde -> H+ + NADH + (S)-Lactate |  Mesophyll cytosol | - | NP_001147173 | -
(S)-lactaldehyde NAD+ oxidoreductase | H2O + NAD + (S)-Lactaldehyde -> H+ + NADH + (S)-Lactate |  Mesophyll mitochondria | - | NP_001147173 | -
(S)-lactaldehyde NAD+ oxidoreductase | H2O + NAD + (S)-Lactaldehyde -> NADH + H+ + (S)-Lactate |  Mesophyll plastid | - | NP_001147173 | -
(R)-S-Lactoylglutathione hydrolase | H2O + (R)-S-Lactoylglutathione -> Glutathione + (R)-Lactate |  Bundle sheath plastid | - | LOC100216606 [GRMZM2G120300] or LOC100283164 [GRMZM5G816356] or LOC100216606 [GRMZM2G120300] or GRMZM2G150533 or LOC100216606 [GRMZM2G120300] or LOC100193826 [GRMZM2G031825] or LOC100283164 [GRMZM5G816356] or GRMZM2G150533 or LOC100283164 [GRMZM5G816356] or LOC100193826 [GRMZM2G031825] or GRMZM2G150533 or LOC100193826 [GRMZM2G031825] | -
(R)-S-Lactoylglutathione methylglyoxal-lyase (isomerizing) | (R)-S-Lactoylglutathione <-> Glutathione + Methyl-Glyoxal |  Bundle sheath plastid | - | LOC542115 [glx1] or LOC542379 [GRMZM2G027835] or LOC542115 [glx1] or LOC100283197 [GRMZM2G312877] or LOC542115 [glx1] or LOC103633514 [GRMZM2G133275] or LOC542115 [glx1] or LOC100286260 [GRMZM2G028110] or LOC542115 [glx1] or LOC100191237 [GRMZM2G076006] or LOC542115 [glx1] or GRMZM2G081268 or LOC542115 [glx1] or GRMZM2G310172 or LOC542115 [glx1] or LOC103649687 [GRMZM2G336437] or LOC542115 [glx1] or LOC100282239 [GRMZM2G556131] or LOC542115 [glx1] or LOC100280481 [GRMZM2G125310] or LOC542115 [glx1] or LOC100283949 [GRMZM2G067028] or LOC542115 [glx1] or LOC100282507 [GRMZM2G704005] or LOC542379 [GRMZM2G027835] or LOC100283197 [GRMZM2G312877] or LOC542379 [GRMZM2G027835] or LOC103633514 [GRMZM2G133275] or LOC542379 [GRMZM2G027835] or LOC100286260 [GRMZM2G028110] or LOC542379 [GRMZM2G027835] or LOC100191237 [GRMZM2G076006] or LOC542379 [GRMZM2G027835] or GRMZM2G081268 or LOC542379 [GRMZM2G027835] or GRMZM2G310172 or LOC542379 [GRMZM2G027835] or LOC103649687 [GRMZM2G336437] or LOC542379 [GRMZM2G027835] or LOC100282239 [GRMZM2G556131] or LOC542379 [GRMZM2G027835] or LOC100280481 [GRMZM2G125310] or LOC542379 [GRMZM2G027835] or LOC100283949 [GRMZM2G067028] or LOC542379 [GRMZM2G027835] or LOC100282507 [GRMZM2G704005] or LOC100283197 [GRMZM2G312877] or LOC103633514 [GRMZM2G133275] or LOC100283197 [GRMZM2G312877] or LOC100286260 [GRMZM2G028110] or LOC100283197 [GRMZM2G312877] or LOC100191237 [GRMZM2G076006] or LOC100283197 [GRMZM2G312877] or GRMZM2G081268 or LOC100283197 [GRMZM2G312877] or GRMZM2G310172 or LOC100283197 [GRMZM2G312877] or LOC103649687 [GRMZM2G336437] or LOC100283197 [GRMZM2G312877] or LOC100282239 [GRMZM2G556131] or LOC100283197 [GRMZM2G312877] or LOC100280481 [GRMZM2G125310] or LOC100283197 [GRMZM2G312877] or LOC100283949 [GRMZM2G067028] or LOC100283197 [GRMZM2G312877] or LOC100282507 [GRMZM2G704005] or LOC103633514 [GRMZM2G133275] or LOC100286260 [GRMZM2G028110] or LOC103633514 [GRMZM2G133275] or LOC100191237 [GRMZM2G076006] or LOC103633514 [GRMZM2G133275] or GRMZM2G081268 or LOC103633514 [GRMZM2G133275] or GRMZM2G310172 or LOC103633514 [GRMZM2G133275] or LOC103649687 [GRMZM2G336437] or LOC103633514 [GRMZM2G133275] or LOC100282239 [GRMZM2G556131] or LOC103633514 [GRMZM2G133275] or LOC100280481 [GRMZM2G125310] or LOC103633514 [GRMZM2G133275] or LOC100283949 [GRMZM2G067028] or LOC103633514 [GRMZM2G133275] or LOC100282507 [GRMZM2G704005] or LOC100286260 [GRMZM2G028110] or LOC100191237 [GRMZM2G076006] or LOC100286260 [GRMZM2G028110] or GRMZM2G081268 or LOC100286260 [GRMZM2G028110] or GRMZM2G310172 or LOC100286260 [GRMZM2G028110] or LOC103649687 [GRMZM2G336437] or LOC100286260 [GRMZM2G028110] or LOC100282239 [GRMZM2G556131] or LOC100286260 [GRMZM2G028110] or LOC100280481 [GRMZM2G125310] or LOC100286260 [GRMZM2G028110] or LOC100283949 [GRMZM2G067028] or LOC100286260 [GRMZM2G028110] or LOC100282507 [GRMZM2G704005] or LOC100191237 [GRMZM2G076006] or GRMZM2G081268 or LOC100191237 [GRMZM2G076006] or GRMZM2G310172 or LOC100191237 [GRMZM2G076006] or LOC103649687 [GRMZM2G336437] or LOC100191237 [GRMZM2G076006] or LOC100282239 [GRMZM2G556131] or LOC100191237 [GRMZM2G076006] or LOC100280481 [GRMZM2G125310] or LOC100191237 [GRMZM2G076006] or LOC100283949 [GRMZM2G067028] or LOC100191237 [GRMZM2G076006] or LOC100282507 [GRMZM2G704005] or GRMZM2G081268 or GRMZM2G310172 or GRMZM2G081268 or LOC103649687 [GRMZM2G336437] or GRMZM2G081268 or LOC100282239 [GRMZM2G556131] or GRMZM2G081268 or LOC100280481 [GRMZM2G125310] or GRMZM2G081268 or LOC100283949 [GRMZM2G067028] or GRMZM2G081268 or LOC100282507 [GRMZM2G704005] or GRMZM2G310172 or LOC103649687 [GRMZM2G336437] or GRMZM2G310172 or LOC100282239 [GRMZM2G556131] or GRMZM2G310172 or LOC100280481 [GRMZM2G125310] or GRMZM2G310172 or LOC100283949 [GRMZM2G067028] or GRMZM2G310172 or LOC100282507 [GRMZM2G704005] or LOC103649687 [GRMZM2G336437] or LOC100282239 [GRMZM2G556131] or LOC103649687 [GRMZM2G336437] or LOC100280481 [GRMZM2G125310] or LOC103649687 [GRMZM2G336437] or LOC100283949 [GRMZM2G067028] or LOC103649687 [GRMZM2G336437] or LOC100282507 [GRMZM2G704005] or LOC100282239 [GRMZM2G556131] or LOC100280481 [GRMZM2G125310] or LOC100282239 [GRMZM2G556131] or LOC100283949 [GRMZM2G067028] or LOC100282239 [GRMZM2G556131] or LOC100282507 [GRMZM2G704005] or LOC100280481 [GRMZM2G125310] or LOC100283949 [GRMZM2G067028] or LOC100280481 [GRMZM2G125310] or LOC100282507 [GRMZM2G704005] or LOC100283949 [GRMZM2G067028] or LOC100282507 [GRMZM2G704005] | -
(S)-Lactaldehyde NADP+ oxidoreductase | NADP + (S)-Lactaldehyde <-> H+ + NADPH + Methyl-Glyoxal |  Bundle sheath plastid | - | - | -
(R)-S-Lactoylglutathione hydrolase | H2O + (R)-S-Lactoylglutathione -> Glutathione + (R)-Lactate |  Mesophyll plastid | - | LOC100216606 [GRMZM2G120300] or LOC100283164 [GRMZM5G816356] or LOC100216606 [GRMZM2G120300] or GRMZM2G150533 or LOC100216606 [GRMZM2G120300] or LOC100193826 [GRMZM2G031825] or LOC100283164 [GRMZM5G816356] or GRMZM2G150533 or LOC100283164 [GRMZM5G816356] or LOC100193826 [GRMZM2G031825] or GRMZM2G150533 or LOC100193826 [GRMZM2G031825] | -
(R)-S-Lactoylglutathione methylglyoxal-lyase (isomerizing) | (R)-S-Lactoylglutathione <-> Glutathione + Methyl-Glyoxal |  Mesophyll plastid | - | LOC542115 [glx1] or LOC542379 [GRMZM2G027835] or LOC542115 [glx1] or LOC100283197 [GRMZM2G312877] or LOC542115 [glx1] or LOC103633514 [GRMZM2G133275] or LOC542115 [glx1] or LOC100286260 [GRMZM2G028110] or LOC542115 [glx1] or LOC100191237 [GRMZM2G076006] or LOC542115 [glx1] or GRMZM2G081268 or LOC542115 [glx1] or GRMZM2G310172 or LOC542115 [glx1] or LOC103649687 [GRMZM2G336437] or LOC542115 [glx1] or LOC100282239 [GRMZM2G556131] or LOC542115 [glx1] or LOC100280481 [GRMZM2G125310] or LOC542115 [glx1] or LOC100283949 [GRMZM2G067028] or LOC542115 [glx1] or LOC100282507 [GRMZM2G704005] or LOC542379 [GRMZM2G027835] or LOC100283197 [GRMZM2G312877] or LOC542379 [GRMZM2G027835] or LOC103633514 [GRMZM2G133275] or LOC542379 [GRMZM2G027835] or LOC100286260 [GRMZM2G028110] or LOC542379 [GRMZM2G027835] or LOC100191237 [GRMZM2G076006] or LOC542379 [GRMZM2G027835] or GRMZM2G081268 or LOC542379 [GRMZM2G027835] or GRMZM2G310172 or LOC542379 [GRMZM2G027835] or LOC103649687 [GRMZM2G336437] or LOC542379 [GRMZM2G027835] or LOC100282239 [GRMZM2G556131] or LOC542379 [GRMZM2G027835] or LOC100280481 [GRMZM2G125310] or LOC542379 [GRMZM2G027835] or LOC100283949 [GRMZM2G067028] or LOC542379 [GRMZM2G027835] or LOC100282507 [GRMZM2G704005] or LOC100283197 [GRMZM2G312877] or LOC103633514 [GRMZM2G133275] or LOC100283197 [GRMZM2G312877] or LOC100286260 [GRMZM2G028110] or LOC100283197 [GRMZM2G312877] or LOC100191237 [GRMZM2G076006] or LOC100283197 [GRMZM2G312877] or GRMZM2G081268 or LOC100283197 [GRMZM2G312877] or GRMZM2G310172 or LOC100283197 [GRMZM2G312877] or LOC103649687 [GRMZM2G336437] or LOC100283197 [GRMZM2G312877] or LOC100282239 [GRMZM2G556131] or LOC100283197 [GRMZM2G312877] or LOC100280481 [GRMZM2G125310] or LOC100283197 [GRMZM2G312877] or LOC100283949 [GRMZM2G067028] or LOC100283197 [GRMZM2G312877] or LOC100282507 [GRMZM2G704005] or LOC103633514 [GRMZM2G133275] or LOC100286260 [GRMZM2G028110] or LOC103633514 [GRMZM2G133275] or LOC100191237 [GRMZM2G076006] or LOC103633514 [GRMZM2G133275] or GRMZM2G081268 or LOC103633514 [GRMZM2G133275] or GRMZM2G310172 or LOC103633514 [GRMZM2G133275] or LOC103649687 [GRMZM2G336437] or LOC103633514 [GRMZM2G133275] or LOC100282239 [GRMZM2G556131] or LOC103633514 [GRMZM2G133275] or LOC100280481 [GRMZM2G125310] or LOC103633514 [GRMZM2G133275] or LOC100283949 [GRMZM2G067028] or LOC103633514 [GRMZM2G133275] or LOC100282507 [GRMZM2G704005] or LOC100286260 [GRMZM2G028110] or LOC100191237 [GRMZM2G076006] or LOC100286260 [GRMZM2G028110] or GRMZM2G081268 or LOC100286260 [GRMZM2G028110] or GRMZM2G310172 or LOC100286260 [GRMZM2G028110] or LOC103649687 [GRMZM2G336437] or LOC100286260 [GRMZM2G028110] or LOC100282239 [GRMZM2G556131] or LOC100286260 [GRMZM2G028110] or LOC100280481 [GRMZM2G125310] or LOC100286260 [GRMZM2G028110] or LOC100283949 [GRMZM2G067028] or LOC100286260 [GRMZM2G028110] or LOC100282507 [GRMZM2G704005] or LOC100191237 [GRMZM2G076006] or GRMZM2G081268 or LOC100191237 [GRMZM2G076006] or GRMZM2G310172 or LOC100191237 [GRMZM2G076006] or LOC103649687 [GRMZM2G336437] or LOC100191237 [GRMZM2G076006] or LOC100282239 [GRMZM2G556131] or LOC100191237 [GRMZM2G076006] or LOC100280481 [GRMZM2G125310] or LOC100191237 [GRMZM2G076006] or LOC100283949 [GRMZM2G067028] or LOC100191237 [GRMZM2G076006] or LOC100282507 [GRMZM2G704005] or GRMZM2G081268 or GRMZM2G310172 or GRMZM2G081268 or LOC103649687 [GRMZM2G336437] or GRMZM2G081268 or LOC100282239 [GRMZM2G556131] or GRMZM2G081268 or LOC100280481 [GRMZM2G125310] or GRMZM2G081268 or LOC100283949 [GRMZM2G067028] or GRMZM2G081268 or LOC100282507 [GRMZM2G704005] or GRMZM2G310172 or LOC103649687 [GRMZM2G336437] or GRMZM2G310172 or LOC100282239 [GRMZM2G556131] or GRMZM2G310172 or LOC100280481 [GRMZM2G125310] or GRMZM2G310172 or LOC100283949 [GRMZM2G067028] or GRMZM2G310172 or LOC100282507 [GRMZM2G704005] or LOC103649687 [GRMZM2G336437] or LOC100282239 [GRMZM2G556131] or LOC103649687 [GRMZM2G336437] or LOC100280481 [GRMZM2G125310] or LOC103649687 [GRMZM2G336437] or LOC100283949 [GRMZM2G067028] or LOC103649687 [GRMZM2G336437] or LOC100282507 [GRMZM2G704005] or LOC100282239 [GRMZM2G556131] or LOC100280481 [GRMZM2G125310] or LOC100282239 [GRMZM2G556131] or LOC100283949 [GRMZM2G067028] or LOC100282239 [GRMZM2G556131] or LOC100282507 [GRMZM2G704005] or LOC100280481 [GRMZM2G125310] or LOC100283949 [GRMZM2G067028] or LOC100280481 [GRMZM2G125310] or LOC100282507 [GRMZM2G704005] or LOC100283949 [GRMZM2G067028] or LOC100282507 [GRMZM2G704005] | -
(S)-Lactaldehyde NADP+ oxidoreductase | NADP + (S)-Lactaldehyde <-> H+ + NADPH + Methyl-Glyoxal |  Mesophyll plastid | - | - | -
(S)-Lactaldehyde NADP+ oxidoreductase | NADP + (S)-Lactaldehyde <-> H+ + NADPH + Methyl-Glyoxal |  Bundle sheath cytosol | - | - | -
(R)-Lactate ferricytochrome-c 2-oxidoreductase | Pyruvate + 2 Cytochromes-C-Reduced -> 2 Cytochromes-C-Oxidized + (R)-Lactate |  Bundle sheath cytosol | - | LOC100275430 [GRMZM5G877941] | -
ATP pyruvate,water phosphotransferase | H2O + ATP + Pyruvate -> Orthophosphate + Phospho-Enol-Pyruvate + AMP |  Bundle sheath cytosol | - | LOC100381411 [GRMZM2G412611] | -
phosphate oxaloacetate carboxy-lyase (adding phosphate phosphoenolpyruvate-forming)|Orthophosphate oxaloacetate carboxyl-lyase (phosphorylating) | H2O + CO2 + Phospho-Enol-Pyruvate -> Orthophosphate + Oxalacetic_Acid + H+ |  Bundle sheath cytosol | - | LOC103649899 [GRMZM2G082780] | -
ATP pyruvate,phosphate phosphotransferase | ATP + Orthophosphate + Pyruvate -> Diphosphate + Phospho-Enol-Pyruvate + AMP |  Bundle sheath cytosol | - | LOC103635678 [GRMZM2G097457] or pdk2 or LOC103635678 [GRMZM2G097457] or LOC542759 [GRMZM2G306345] or LOC103635678 [GRMZM2G097457] or LOC542759 [pdk1] or pdk2 or LOC542759 [GRMZM2G306345] or pdk2 or LOC542759 [pdk1] or LOC542759 [GRMZM2G306345] or LOC542759 [pdk1] | -
pyruvate oxygen 2-oxidoreductase (CoA-acetylating) | Pyruvate + Oxygen + CoA -> CO2 + Hydrogen Peroxide + Acetyl-CoA |  Bundle sheath cytosol | - | - | -
acetyl-CoA glyoxylate C-acetyltransferase (thioester-hydrolysing, carboxymethyl-forming)|L-Malate glyoxylate-lyase (CoA-acetylating) | H2O + Glyox + Acetyl-CoA -> (S)-Malate + CoA |  Bundle sheath cytosol | - | LOC542252 [GRMZM2G102183] | -
(S)-Malate NADP+ oxidoreductase(oxaloacetate-decarboxylating) | (S)-Malate + NADP -> Pyruvate + CO2 + H+ + NADPH |  Bundle sheath cytosol | - | LOC100501486 [GRMZM2G085747] or LOC103635691 [GRMZM2G404237] or LOC100284598 [GRMZM5G886257] or LOC103635691 [GRMZM2G404237] or me2 or LOC103635691 [GRMZM2G404237] or me3 or LOC100284598 [GRMZM5G886257] or me2 or LOC100284598 [GRMZM5G886257] or me3 or me2 or me3 | -
2-Hydroxyethylenedicarboxylate carboxy-lyase (pyruvate-forming) | Pyruvate + CO2 -> 2-Hydroxyethylenedicarboxylate |  Bundle sheath cytosol | - | GRMZM2G042269 | -

Genes: LOC100275430, LOC100381411, LOC103635678, pdk2, LOC542759, LOC100285396, LOC100191942, LOC100501486, LOC103635691, LOC100284598, me2, me3, NP_001152396, GRMZM2G042269, LOC100279194, LOC103649899, LOC542252, NP_001147173, LOC100216606, LOC100283164, GRMZM2G150533, LOC100193826, LOC542115, LOC542379, LOC100283197, LOC103633514, LOC100286260, LOC100191237, GRMZM2G081268, GRMZM2G310172, LOC103649687, LOC100282239, LOC100280481, LOC100283949, LOC100282507

Subsystem: Pyruvate metabolism